MLST in Xylella fastidiosa 9a5c
Subsystem of Xylella_fastidiosa_9a5c_SEED_model (yw595/SEED), a genome-scale metabolic model of Xylella fastidiosa 9a5c. It holds 3 reactions and 2 genes.

1. ATP:(d)GMP phosphotransferase, EC 2.7.4.8
   ATP + dGMP ⇌ ADP + dGDP  (cytosol)
   Genes: peg.1499

2. ATP:(d)GMP phosphotransferase, EC 2.7.4.8
   ATP + GMP ⇌ ADP + GDP  (cytosol)
   Genes: peg.1499

3. D-Glyceraldehyde-3-phosphate ketol-isomerase, EC 5.3.1.1
   Glyceraldehyde3-phosphate ⇌ Glycerone-phosphate  (cytosol)
   Genes: peg.301

Genes: peg.1499, peg.301